AGORA2 Streptococcus intermedius F0395: Vitamin B6 metabolism
Organism: Streptococcus intermedius F0395
7 reactions and 6 genes.

1. 4-Hydroxy-L-threonine synthase, EC 4.2.3.1
   Water + O-Phospho-4-hydroxy-L-threonine -> 4-Hydroxy-L-threonine + hydrogenphosphate  (cytosol)
   Genes: WP_003071142.1 or HMPREF9682_RS08000

2. Erythrose 4-phosphate dehydrogenase, EC 1.2.1.72
   D-Erythrose 4-phosphate + Water + Nicotinamide adenine dinucleotide <-> 4-Phospho-D-erythronate + 2 proton + Nicotinamide adenine dinucleotide - reduced  (cytosol)
   Genes: 857292.4.1591.peg

3. Pyridoxine biosynthesis glutamine amidotransferase, EC 2.4.2.-
   Glyceraldehyde 3-phosphate + L-glutamine + D-ribulose 5-phosphate(2-) -> L-glutamate + 3 Water + proton + hydrogenphosphate + Pyridoxal 5-phosphate  (cytosol)

4. Pyridoxamine Kinase, EC 2.7.1.35
   ATP + Pyridoxamine -> ADP + proton + Pyridoxamine 5-phosphate  (cytosol)
   Genes: WP_003069436.1 or HMPREF9682_RS03385

5. Pyridoxine Kinase, EC 2.7.1.35
   ATP + Pyridoxine -> ADP + proton + Pyridoxine 5-phosphate  (cytosol)
   Genes: HMPREF9682_RS03385 or WP_003069436.1

6. Pyridoxine:Oxygen Oxidoreductase (Deaminating) irreversible
   O2 + Pyridoxine -> Hydrogen peroxide + Pyridoxal  (cytosol)

7. Pyridoxal Kinase, EC 2.7.1.35
   ATP + Pyridoxal -> ADP + proton + Pyridoxal 5-phosphate  (cytosol)
   Genes: 857292.4.1307_12.peg